Fatty acid biosynthesis in Bacillus cereus BAG2X1 1
Subsystem of AGORA2 Bacillus cereus BAG2X1 1, a genome-scale metabolic model of Bacillus cereus BAG2X1 1, version 2.01. It holds 3 reactions and 2 genes.

- 3-Hydroxy-OPC4-CoA + NAD+ <-> 3-Oxo-OPC4-CoA + H+ + NADH in the cytosol. 3-Hydroxy-OPC4-CoA :NAD+ Oxidoreductase, encoded by WP_000486355.1 or ICU_RS02285.
- 3-Hydroxy-OPC6-CoA + NAD+ <-> 3-Oxo-OPC6-CoA + H+ + NADH in the cytosol. 3-Hydroxy-OPC6-CoA:NAD+ Oxidoreductase, encoded by ICU_RS02285 or WP_000486355.1.
- 3-Hydroxy-OPC8-CoA + NAD+ <-> 3-Oxo-OPC8-CoA + H+ + NADH in the cytosol. 3-Hydroxy-OPC8-CoA:NAD+ Oxidoreductase, encoded by WP_000486355.1 or ICU_RS02285.